AGORA2 Streptococcus agalactiae CCUG 47293: Thiamine metabolism
Organism: Streptococcus agalactiae CCUG 47293
10 reactions and 18 genes.

- Adenylyl-[ThiS protein] + S-sulfanylcysteine-[IscS protein] + NADPH <-> AMP + HS-[IscS protein] + NADP+ + Thiocarboxy-[ThiS protein] in the cytosol. tRNA uracil 4-sulfurtransferase, encoded by 1105268.3.195_21.peg.
- ATP + L-cysteine + 1-deoxy-D-xylulose 5-phosphate + L-tyrosine -> 4-Hydroxy-benzyl alcohol + 4-Methyl-5-(2-phosphoethyl)-thiazole + L-alanine + AMP + CO2 + H2O + H+ + Diphosphate in the cytosol. thiazole phosphate synthesis, encoded by unknown gene and (WP_000863501.1 or WP_000638895.1 or WP_000173347.1 or WP_000639603.1 or SAG0076_RS116065) and unknown genes.
- 2-Methyl-4-amino-5-hydroxymethylpyrimidine diphosphate + 4-Methyl-5-(2-phosphoethyl)-thiazole + H+ -> Diphosphate + Thiamin monophosphate in the cytosol. thiamine-phosphate diphosphorylase (EC 2.5.1.3), encoded by SAG0076_RS113130.
- ATP + Thiamin monophosphate -> ADP + Thiamine diphosphate in the cytosol. thiamine-phosphate kinase (EC 2.7.4.16), encoded by SAG0076_RS117260 or WP_000241520.1.
- 2-Methyl-4-amino-5-hydroxymethylpyrimidine diphosphate + 4-Methyl-5-[2-(phosphonooxy)ethyl]-1,3-thiazole-2-carboxylate + 2 H+ <-> CO2 + Diphosphate + Thiamin monophosphate in the cytosol. Thiamine-phosphate diphosphorylase, encoded by 1105268.3.1485_5.peg.
- ATP + Thiamin -> AMP + H+ + Thiamine diphosphate in the cytosol. Thiamin Pyrophosphokinase (Ec 2.7.6.2), encoded by SAG0076_RS111605.
- H2O + Thiamin -> 4-Amino-5-hydroxymethyl-2-methylpyrimidine + 4-Methyl-5-(2-hydroxyethyl)-thiazole + H+ in the cytosol. thiaminase (EC 3.5.99.2), encoded by SAG0076_RS0110505 or (SAG0076_RS112935 or WP_001263956.1).
- 4-Amino-5-hydroxymethyl-2-methylpyrimidine + ATP -> 4-Amino-2-methyl-5-phosphomethylpyrimidine + ADP + H+ in the cytosol. hydroxymethylpyrimidine kinase (ATP) (EC 2.7.1.49), encoded by SAG0076_RS113120.
- 4-Amino-2-methyl-5-phosphomethylpyrimidine + ATP -> 2-Methyl-4-amino-5-hydroxymethylpyrimidine diphosphate + ADP in the cytosol. phosphomethylpyrimidine kinase (EC 2.7.4.7), encoded by 1105268.3.1487_18.peg.
- 4-Methyl-5-(2-hydroxyethyl)-thiazole + ATP -> 4-Methyl-5-(2-phosphoethyl)-thiazole + ADP + H+ in the cytosol. hydroxyethylthiazole kinase (EC 2.7.1.50), encoded by WP_000280417.1 or SAG0076_RS113125.